AGORA 1.03 Leuconostoc mesenteroides subsp. cremoris ATCC 19254: Phenylalanine metabolism
Organism: Leuconostoc mesenteroides subsp. cremoris ATCC 19254
10 reactions and 11 genes.

reaction | equation | compartment | EC | gene rule | PMID
3-deoxy-D-arabino-heptulosonate 7-phosphate synthetase | D-Erythrose 4-phosphate + H2O + Phosphoenolpyruvate -> 2-Dehydro-3-deoxy-D-arabino-heptonate 7-phosphate + phosphate | cytosol | 2.5.1.54 | 586220.3.peg.510 | -
3-dehydroquinate synthase | 2-Dehydro-3-deoxy-D-arabino-heptonate 7-phosphate -> 3-Dehydroquinate + phosphate | cytosol | 4.2.3.4 | 586220.3.peg.509 | -
3-dehydroquinate dehydratase, irreversible | 3-Dehydroquinate -> 3-Dehydroshikimate + H2O | cytosol | 4.2.1.10 | 586220.3.peg.503 | -
shikimate dehydrogenase | 3-Dehydroshikimate + H+ + NADPH <-> NADP+ + Shikimate | cytosol | 1.1.1.25, 1.1.1.282 | 586220.3.peg.511 | -
shikimate kinase | ATP + Shikimate -> ADP + H+ + Shikimate 5-phosphate | cytosol | 2.7.1.71 | 586220.3.peg.505 | -
3-phosphoshikimate 1-carboxyvinyltransferase | Phosphoenolpyruvate + Shikimate 5-phosphate <-> 5-O-(1-Carboxyvinyl)-3-phosphoshikimate + phosphate | cytosol | 2.5.1.19 | 586220.3.peg.507 | -
chorismate synthase | 5-O-(1-Carboxyvinyl)-3-phosphoshikimate -> chorismate + phosphate | cytosol | 4.2.3.5 | 586220.3.peg.508 | -
chorismate mutase | chorismate -> Prephenate | cytosol | 5.4.99.5 | - | -
L-arogenate:2-oxoglutarate aminotransferase | L-Arogenate + Oxaloacetate <-> L-aspartate(1-) + Prephenate | cytosol | - | 586220.3.peg.1189 or 586220.3.peg.197 or 586220.3.peg.221 or 586220.3.peg.369 | -
Phenylalanine Transaminase | 2-Oxoglutarate + L-phenylalanine <-> L-glutamate(1-) + keto-phenylpyruvate | cytosol | 2.6.1.1, 2.6.1.5, 2.6.1.57 | 586220.3.peg.369 | -

Genes: 586220.3.peg.508, 586220.3.peg.510, 586220.3.peg.509, 586220.3.peg.503, 586220.3.peg.1189, 586220.3.peg.197, 586220.3.peg.221, 586220.3.peg.369, 586220.3.peg.507, 586220.3.peg.511, 586220.3.peg.505